Lipopolysaccharide biosynthesis in Veillonella parvula
Subsystem of 29466.62 (emmamglass/PATHGENN), a genome-scale metabolic model of Veillonella parvula. It holds 18 reactions and 22 genes.
The model file names no subsystems; reactions are grouped by the subsystem or pathway that their identifiers have in BiGG, VMH, KEGG or MetaCyc, so a group may be only a fragment of its pathway.
Gene identifiers with a prefix, such as vpr:Vpar_0543, appear to be sequence matches in KEGG and can belong to other species.

- D-Arabinose5-phosphate + H2O + Phosphoenolpyruvate → 3-Deoxy-D-manno-octulosonate8-phosphate + Phosphate in the cytosol. 2-Dehydro-3-deoxy-D-octonate-8-phosphate (EC 2.5.1.55, 4.1.2.16), encoded by vpr:Vpar_0543.
- H2O + 3-Deoxy-D-manno-octulosonate8-phosphate → KDO + Phosphate in the cytosol. 3-Deoxy-Manno-Octulosonate-8-Phosphatase (EC 3.1.3.45), encoded by vpr:Vpar_0545 or era:ERE_05920.
- CTP + KDO → CMP-KDO + PPi + H+ in the cytosol. CTP:3-deoxy-D-manno-octulosonate cytidylyltransferase (EC 2.7.7.38), encoded by vpr:Vpar_0542 or lyj:FKV23_08795.
- CMP-KDO + KDO-lipid IV(A) ⇌ kdo2-lipid iva + CMP + H+ in the cytosol. Cmp-3-Deoxy-D-Manno-Oct-2-Ulosonate:(Kdo)-Lipid Iva 3-Deoxy-D-Manno-Oct-2-Ulosonate Transferase (EC 2.4.99.13), encoded by hor:Hore_18890 or hhl:Halha_2401 or vpr:Vpar_0540.
- Dodecanoyl-ACP + kdo2-lipid iva ⇌ Lauroyl-KDO2-lipid IV(A) + ACP in the cytosol. LAUROYLACYLTRAN-RXN (EC 2.3.1.-, 2.3.1.241), encoded by vpr:Vpar_0532 or vpr:Vpar_0546.
- UDP-2,3-bis(3-hydroxytetradecanoyl)glucosamine + ACP ⇌ UDP-3-O-(beta-hydroxymyristoyl)-D-glucosamine + HMA in the cytosol. (3R)-3-Hydroxymyristoyl-[Acyl-Carrier Protein]:Udp-3-O-[(3R)-3-Hydroxymyristoyl]-Alpha-D-Glucosamine N-Acetyltransferase (EC 2.3.1.191), encoded by vpr:Vpar_0531 or tra:Trad_0316.
- UDP-3-O-(beta-hydroxymyristoyl)-N-acetylglucosamine + H2O ⇌ Acetate + UDP-3-O-(beta-hydroxymyristoyl)-D-glucosamine in the cytosol. LpxC deacetylase (EC 3.5.1.108), encoded by vpr:Vpar_0533.
- UDP-N-acetylglucosamine + H+ + HMA ⇌ UDP-3-O-(beta-hydroxymyristoyl)-N-acetylglucosamine + ACP in the cytosol. (R)-3-Hydroxytetradecanoly-[Acyl-Carrier-Protein]:Udp-N-Acetyl-Glucosamine 3-O-(3-Hydroxytetradecanoyl)Transferase (EC 2.3.1.129), encoded by vpr:Vpar_0535.
- CMP-KDO + Lipid IV(A) ⇌ KDO-lipid IV(A) + CMP + H+ in the cytosol. Cmp-3-Deoxy-D-Manno-Oct-2-Ulosonate:Lipid Iva 3-Deoxy-D-Manno-Oct-2-Ulosonate Transferase (EC 2.4.99.12), encoded by hor:Hore_18890 or hhl:Halha_2401 or vpr:Vpar_0540.
- Lipid X + UDP-2,3-bis(3-hydroxytetradecanoyl)glucosamine ⇌ Lipid A disaccharide + UDP in the cytosol. Udp-2,3-Bis(3-Hydroxytetradecanoyl)Glucosamine:2,3-Bis-(3-Hydroxytetradecanoyl)-Alpha-D-Glucosaminyl-1-Phosphate 2,3-Bis(3-Hydroxytetradecanoyl)-Glucosaminyltransferase (EC 2.4.1.182), encoded by hmc:HYPMC_2860 or bacc:BRDCF_p905 or vpr:Vpar_0538.
- ATP + Lipid A disaccharide ⇌ ADP + H+ + Lipid IV(A) in the cytosol. Lipid-A 4'-Kinase (EC 2.7.1.130), encoded by vpr:Vpar_0541.
- Sedoheptulose7-phosphate ⇌ D-Glycero-D-manno-heptose7-phosphate in the cytosol. sedoheptulose 7-phosphate isomerase (EC 5.3.1.28), encoded by vpr:Vpar_0755.
- D-Glycero-D-manno-heptose7-phosphate + ATP ⇌ D-Glycero-D-manno-heptose1-7-bisphosphate + ADP + H+ in the cytosol. D-glycero-D-manno-heptose 7-phosphate kinase (EC 2.7.1.167), encoded by vpr:Vpar_0756.
- H2O + D-Glycero-D-manno-heptose1-7-bisphosphate ⇌ Phosphate + D-Glycero-D-manno-heptose1-phosphate in the cytosol. D-Glycero-Beta-D-Manno-Heptose 1,7-Bisphosphate 7-Phosphohydrolase (EC 3.1.3.82), encoded by vpr:Vpar_0758.
- D-Glycero-D-manno-heptose1-phosphate + ATP → PPi + ADP-D-glycero-D-manno-heptose in the cytosol. D-glycero-D-manno-hepose 1-phosphate adenyltransferase (EC 2.7.7.70), encoded by vpr:Vpar_0756.
- ADP-D-glycero-D-manno-heptose ⇌ ADP-L-glycero-D-manno-heptose in the cytosol. ADP-D-glycero-D-manno-heptose 6-epimerase (EC 5.1.3.20), encoded by vpr:Vpar_0757.
- Sedoheptulose7-phosphate ⇌ (5R)-5-[(1R)-1-hydroxy-2-(phosphonatooxy)ethyl]-alpha-D-lyxopyranose in the cytosol. D-glycero-alpha-D-manno-heptose 7-phosphate aldose-ketose-isomerase (EC 5.3.1.28), encoded by vpr:Vpar_0755.
- (5R)-5-[(1R)-1-hydroxy-2-(phosphonatooxy)ethyl]-1-O-phosphonato-alpha-D-lyxopyranose + H2O ⇌ 1-O-phosphonato-D-glycero-alpha-D-manno-heptopyranose + Phosphate in the cytosol. D-Glycero-Alpha-D-Manno-Heptose 1,7-Bisphosphate 7-Phosphohydrolase (EC 3.1.3.83), encoded by vpr:Vpar_0758.

Genes: vpr:Vpar_0543, vpr:Vpar_0545, era:ERE_05920, hor:Hore_18890, hhl:Halha_2401, vpr:Vpar_0540, vpr:Vpar_0532, vpr:Vpar_0546, vpr:Vpar_0542, lyj:FKV23_08795, vpr:Vpar_0531, tra:Trad_0316, vpr:Vpar_0533, hmc:HYPMC_2860, bacc:BRDCF_p905, vpr:Vpar_0538, vpr:Vpar_0535, vpr:Vpar_0757, vpr:Vpar_0756, vpr:Vpar_0755, vpr:Vpar_0758, vpr:Vpar_0541